One subsystem of Aliivibrio_sp_A21_bc65_testmultiplegenomes (TheMEMOLab/SalmonMicrobialGenomeAtlas_SMGA), a genome-scale metabolic model of an organism or community that the file does not name: 7 reactions and 11 genes.
The model file names no subsystems; reactions are grouped by the subsystem or pathway that their identifiers have in BiGG, VMH, KEGG or MetaCyc, so a group may be only a fragment of its pathway.

- UDPglucose ⇌ UDPgalactose in the cytosol. UDP glucose 4 epimerase (EC 5.1.3.2), encoded by Aliivibrio_sp._A21_bc65__testmultiplegenomes.RAST.CDS.1999 or Aliivibrio_sp._A21_bc65__testmultiplegenomes.RAST.CDS.2885.
- UDPglucose + Alpha-D-Galactose 1-phosphate ⇌ D-Glucose 1-phosphate + UDPgalactose in the cytosol. UDP glucose alpha D galactose 1 phosphate uridylyltransferase (EC 2.7.7.12), encoded by Aliivibrio_sp._A21_bc65__testmultiplegenomes.RAST.CDS.2886.
- ATP + D-Galactose → H+ + ADP + Alpha-D-Galactose 1-phosphate in the cytosol. ATP D galactose 1 phosphotransferase (EC 2.7.1.6), encoded by Aliivibrio_sp._A21_bc65__testmultiplegenomes.RAST.CDS.2887.
- UTP + Alpha-D-Galactose 1-phosphate → Diphosphate + UDPgalactose in the cytosol. UTP alpha D galactose 1 phosphate uridylyltransferase (EC 2.7.7.10), encoded by Aliivibrio_sp._A21_bc65__testmultiplegenomes.RAST.CDS.2886.
- ATP + D-Tagatose 6-phosphate ⇌ H+ + ADP + D-Tagatose 1,6-biphosphate in the cytosol. ATP D tagatose 6 phosphate 1 phosphotransferase (EC 2.7.1.11, 2.7.1.144, 2.7.1.56), encoded by Aliivibrio_sp._A21_bc65__testmultiplegenomes.RAST.CDS.2466.
- H2O + N Acetyl D galactosamine 6 phosphate C8H16NO9P ⇌ Acetate + D Galactosamine 6 phosphate C6H14NO8P in the cytosol. N acetyl D galactosamine 6 phosphate amidohydrolase (EC 3.5.1.25), encoded by Aliivibrio_sp._A21_bc65__testmultiplegenomes.RAST.CDS.1347 or Aliivibrio_sp._A21_bc65__testmultiplegenomes.RAST.CDS.1503.
- nprsphis + Galactitol ⇌ Galactitol 1-phosphate + phis in the cytosol. Protein Npai phosphohistidine sugar Npai phosphotransferase (EC 2.7.1.69), encoded by (Aliivibrio_sp._A21_bc65__testmultiplegenomes.RAST.CDS.3657 or Aliivibrio_sp._A21_bc65__testmultiplegenomes.RAST.CDS.2918) or (Aliivibrio_sp._A21_bc65__testmultiplegenomes.RAST.CDS.3655 or Aliivibrio_sp._A21_bc65__testmultiplegenomes.RAST.CDS.4073).

Subsystem: Galactose metabolism